A KEGG organism pathway
Organism: Sphingopyxis sp. BSN-002 (Prokaryotes > Bacteria > Alphaproteobacteria > Sphingopyxis) (part 7 of 7)
Genes are placed on KEGG's reference pathway by orthology. The organism may not use every step.

Further reactions
- D-Gal alpha 1->6D-Gal alpha 1->6D-Glucose <=> D-Galactose. D-Gal alpha 1->6D-Gal alpha 1->6D-Glucose + H2O <=> D-Galactose + Melibiose (R05549, EC 3.2.1.22). Catalysed by alpha-galactosidase: L7H23_09815.
- Raffinose <=> Stachyose. Stachyose + H2O <=> Raffinose + D-Galactose (R03634, EC 3.2.1.22). Catalysed by alpha-galactosidase: L7H23_09815.
- sn-Glycerol 3-phosphate <=> Glycerone phosphate. sn-Glycerol 3-phosphate + NAD+ <=> Glycerone phosphate + NADH + H+ (R00842, EC 1.1.1.94). Catalysed by glycerol-3-phosphate dehydrogenase (NAD(P)+): L7H23_10795, L7H23_14660.
- sn-Glycerol 3-phosphate <=> Glycerone phosphate. sn-Glycerol 3-phosphate + NADP+ <=> Glycerone phosphate + NADPH + H+ (R00844, EC 1.1.1.94). Catalysed by glycerol-3-phosphate dehydrogenase (NAD(P)+): L7H23_10795, L7H23_14660.
- sn-Glycerol 3-phosphate <=> Glycerol. ATP + Glycerol <=> ADP + sn-Glycerol 3-phosphate (R00847, EC 2.7.1.30). Catalysed by glycerol kinase: L7H23_06280, L7H23_17985.
- sn-Glycerol 3-phosphate <=> Glycerone phosphate. sn-Glycerol 3-phosphate + FAD <=> Glycerone phosphate + FADH2 (R00848, EC 1.1.5.3). Catalysed by glycerol-3-phosphate dehydrogenase: glpD (L7H23_14610), L7H23_17995.
- sn-Glycerol 3-phosphate <=> 1-Acyl-sn-glycerol 3-phosphate. Acyl phosphate + sn-Glycerol 3-phosphate <=> 1-Acyl-sn-glycerol 3-phosphate + Orthophosphate (R12241, EC 2.3.1.275). Catalysed by acyl phosphate:glycerol-3-phosphate acyltransferase: plsY (L7H23_02510).
- Acylglycerone phosphate <=> O-Alkylglycerone phosphate. Acylglycerone phosphate + Long-chain alcohol <=> O-Alkylglycerone phosphate + Long-chain acid anion (R04311, EC 2.5.1.26). Catalysed by alkyldihydroxyacetonephosphate synthase: L7H23_17990.
- 1-Organyl-2-lyso-sn-glycero-3-phosphocholine <=> 1-Radyl-2-acyl-sn-glycero-3-phosphocholine. 1-Radyl-2-acyl-sn-glycero-3-phosphocholine + H2O <=> 1-Organyl-2-lyso-sn-glycero-3-phosphocholine + Carboxylate (R07387, EC 3.1.1.4). Catalysed by TAG lipase / steryl ester hydrolase / phospholipase A2 / LPA acyltransferase: L7H23_14645.
- Phytic acid <=> D-myo-Inositol 1,2,4,5,6-pentakisphosphate. Phytic acid + H2O <=> D-myo-Inositol 1,2,4,5,6-pentakisphosphate + Orthophosphate (R03371, EC 3.1.3.8). Catalysed by 3-phytase: L7H23_11215.
- Phytic acid <=> Inositol 1,2,3,5,6-pentakisphosphate. Phytic acid + H2O <=> Inositol 1,2,3,5,6-pentakisphosphate + Orthophosphate (R03372, EC 3.1.3.26). Catalysed by 4-phytase / acid phosphatase: L7H23_11130.
- Lactosylceramide <=> Globotriaosylceramide. H2O + Globotriaosylceramide <=> D-Galactose + Lactosylceramide (R05961, EC 3.2.1.22). Catalysed by alpha-galactosidase: L7H23_09815.
- 5-Dehydro-4-deoxy-D-glucuronate <=> (4S)-4,6-Dihydroxy-2,5-dioxohexanoate (R04383, EC 5.3.1.17). Catalysed by 4-deoxy-L-threo-5-hexosulose-uronate ketol-isomerase: kduI (L7H23_11560).
- CDP-diacylglycerol <=> Phosphatidylglycerophosphate. CDP-diacylglycerol + sn-Glycerol 3-phosphate <=> CMP + Phosphatidylglycerophosphate (R01801, EC 2.7.8.5). Catalysed by CDP-diacylglycerol---glycerol-3-phosphate 3-phosphatidyltransferase: pgsA (L7H23_02890).
- Cardiolipin <=> Phosphatidylglycerol. 2 Phosphatidylglycerol <=> Cardiolipin + Glycerol (R07390, EC 2.7.8.-). Catalysed by cardiolipin synthase A/B: L7H23_18120.
- D-Glucose 6-phosphate <=> D-Glucose. ATP + D-Glucose <=> ADP + D-Glucose 6-phosphate (R00299, EC 2.7.1.2). Catalysed by glucokinase: glk.
- D-Glucose 6-phosphate <=> D-Fructose 6-phosphate (R00771, EC 5.3.1.9). Catalysed by glucose-6-phosphate isomerase: pgi.
- Glutathione <=> Cys-Gly. Glutathione + H2O <=> Cys-Gly + L-Glutamate (R00494, EC 3.4.19.13). Catalysed by gamma-glutamyltranspeptidase / glutathione hydrolase: ggt (L7H23_17375).
- Cys-Gly <=> Glycine + L-Cysteine. Cys-Gly + H2O <=> L-Cysteine + Glycine (R00899, EC 3.4.11.1, 3.4.11.2). Catalysed by leucyl aminopeptidase: L7H23_05120, L7H23_17545; aminopeptidase N: pepN (L7H23_15825).
- Glutathione <=> (5-L-Glutamyl)-L-amino acid. Glutathione + L-Amino acid <=> Cys-Gly + (5-L-Glutamyl)-L-amino acid (R01262, EC 2.3.2.2). Catalysed by gamma-glutamyltranspeptidase / glutathione hydrolase: ggt.
- Glutathione <=> R-S-Glutathione. RX + Glutathione <=> Halide + R-S-Glutathione (R03522, EC 2.5.1.18). Catalysed by glutathione S-transferase: L7H23_04345, L7H23_04900, L7H23_05805, L7H23_06595, L7H23_07935, L7H23_09060, L7H23_09095, L7H23_09140, L7H23_09610, L7H23_13420, L7H23_13515, L7H23_14090, L7H23_14140, L7H23_14695.
- R-S-Glutathione <=> R-S-Cysteinylglycine. R-S-Glutathione + H2O <=> R-S-Cysteinylglycine + L-Glutamate (R03916, EC 2.3.2.2). Catalysed by gamma-glutamyltranspeptidase / glutathione hydrolase: ggt.
- R-S-Cysteinylglycine <=> S-Substituted L-cysteine. R-S-Cysteinylglycine + H2O <=> S-Substituted L-cysteine + Glycine (R04951, EC 3.4.11.1, 3.4.11.2). Catalysed by leucyl aminopeptidase: L7H23_05120, L7H23_17545; aminopeptidase N: pepN.
- Glutathione disulfide <=> Glutathione. 2 Glutathione + NADP+ <=> Glutathione disulfide + NADPH + H+ (R00115, EC 1.8.1.7). Catalysed by glutathione reductase (NADPH): gor (L7H23_02450).
- Glutathione disulfide <=> Glutathione. Hydrogen peroxide + 2 Glutathione <=> Glutathione disulfide + 2 H2O (R00274, EC 1.11.1.9). Catalysed by glutathione peroxidase: L7H23_02695.
- Glutathione disulfide <=> Glutathione. 2 Glutathione + ROOH <=> Glutathione disulfide + H2O + ROH (R12578, EC 1.11.1.27). Catalysed by glutaredoxin/glutathione-dependent peroxiredoxin: L7H23_13355.
- L-Fuculose 1-phosphate <=> Glycerone phosphate. L-Fuculose 1-phosphate <=> Glycerone phosphate + (S)-Lactaldehyde (R02262, EC 4.1.2.17). Catalysed by L-fuculose-phosphate aldolase: L7H23_03320.
- Nitroalkane <=> Nitrite. Ethylnitronate + Oxygen + Reduced FMN <=> Acetaldehyde + Nitrite + FMN + H2O (R00025, EC 1.13.12.16). Catalysed by nitronate monooxygenase: L7H23_04730, L7H23_06465, L7H23_17175.
- Peptide <=> L-Proline. Peptide + H2O <=> L-Proline + Peptide (R00135, EC 3.4.11.5). Catalysed by proline iminopeptidase: pip (L7H23_07810).
- 4-Hydroxy-2-oxoglutarate <=> Glyoxylate. 4-Hydroxy-2-oxoglutarate <=> Pyruvate + Glyoxylate (R00470, EC 4.1.3.42). Catalysed by 2-dehydro-3-deoxyphosphogluconate aldolase / (4S)-4-hydroxy-2-oxoglutarate aldolase: eda.
- L-Asparagine <=> L-Aspartate. L-Asparagine + H2O <=> L-Aspartate + Ammonia (R00485, EC 3.5.1.1). Catalysed by L-asparaginase: L7H23_17005; L-asparaginase / beta-aspartyl-peptidase: L7H23_03140.
- L-Asparagine <=> L-Aspartate. ATP + L-Aspartate + L-Glutamine + H2O <=> AMP + Diphosphate + L-Asparagine + L-Glutamate (R00578, EC 6.3.5.4). Catalysed by asparagine synthase (glutamine-hydrolysing): asnB (L7H23_03815), L7H23_06100.
- ITP <=> IMP. ITP + H2O <=> IMP + Diphosphate (R00720, EC 3.6.1.66). Catalysed by XTP/dITP diphosphohydrolase: rdgB; nucleoside triphosphate diphosphatase: mazG.
- ITP <=> IDP. ATP + IDP <=> ADP + ITP (R00722, EC 2.7.4.6). Catalysed by nucleoside-diphosphate kinase: ndk.
- Ethanol <=> Acetaldehyde. Ethanol + NAD+ <=> Acetaldehyde + NADH + H+ (R00754, EC 1.1.1.1). Catalysed by S-(hydroxymethyl)glutathione dehydrogenase / alcohol dehydrogenase: L7H23_11720, L7H23_15090; alcohol dehydrogenase, propanol-preferring: L7H23_05355.
- Mannitol <=> D-Fructose. Mannitol + NAD+ <=> D-Fructose + NADH + H+ (R00868, EC 1.1.1.67). Catalysed by mannitol 2-dehydrogenase: L7H23_03720.
- Dolichyl phosphate D-mannose <=> GDP-mannose + Dolichyl phosphate. GDP-mannose + Dolichyl phosphate <=> GDP + Dolichyl phosphate D-mannose (R01009, EC 2.4.1.83). Catalysed by dolichol-phosphate mannosyltransferase: L7H23_09220.
- ADP-ribose <=> D-Ribose 5-phosphate. ADP-ribose + H2O <=> AMP + D-Ribose 5-phosphate (R01054, EC 3.6.1.13, 3.6.1.-). Catalysed by ADP-ribose diphosphatase: L7H23_16540.
- Acyl-[acyl-carrier protein] <=> trans-2,3-Dehydroacyl-[acyl-carrier protein]. Acyl-[acyl-carrier protein] + NADP+ <=> trans-2,3-Dehydroacyl-[acyl-carrier protein] + NADPH + H+ (R01404, EC 1.3.1.10). Catalysed by enoyl-[acyl-carrier protein] reductase I: fabI.
- 1,4-beta-D-Xylan <=> D-Xylose. D-Xylose + 1,4-beta-D-Xylan <=> 1,4-beta-D-Xylan + H2O (R01433, EC 3.2.1.37). Catalysed by xylan 1,4-beta-xylosidase: L7H23_11600.
- Cob(I)alamin <=> Cobamide coenzyme. ATP + Cob(I)alamin <=> Triphosphate + Cobamide coenzyme (R01492, EC 2.5.1.17). Catalysed by cob(I)alamin adenosyltransferase: L7H23_11785.
- Deoxycytidine <=> dCMP. dCMP + H2O <=> Deoxycytidine + Orthophosphate (R01664, EC 3.1.3.5). Catalysed by 5'/3'-nucleotidase: surE.
- Pyridoxal <=> Pyridoxamine. Pyridoxamine + H2O + Oxygen <=> Pyridoxal + Ammonia + Hydrogen peroxide (R01710, EC 1.4.3.5). Catalysed by pyridoxamine 5'-phosphate oxidase: pdxH.
- Pyridoxal <=> Pyridoxine. Pyridoxine + Oxygen <=> Pyridoxal + Hydrogen peroxide (R01711, EC 1.4.3.5). Catalysed by pyridoxamine 5'-phosphate oxidase: pdxH.
- (R)-S-Lactoylglutathione <=> (R)-Lactate. (R)-S-Lactoylglutathione + H2O <=> Glutathione + (R)-Lactate (R01736, EC 3.1.2.6). Catalysed by hydroxyacylglutathione hydrolase: L7H23_16925, gloB (L7H23_17390).
- O-Acetyl-L-homoserine <=> L-Homoserine. Acetyl-CoA + L-Homoserine <=> CoA + O-Acetyl-L-homoserine (R01776, EC 2.3.1.31). Catalysed by homoserine O-acetyltransferase/O-succinyltransferase: L7H23_02755, L7H23_10845.
- Imidazole-4-acetaldehyde <=> Imidazole-4-acetate. Imidazole-4-acetaldehyde + NAD+ + H2O <=> Imidazole-4-acetate + NADH + H+ (R04065, EC 1.2.1.3). Catalysed by aldehyde dehydrogenase (NAD+): L7H23_13430.
- Arachidonate <=> Phosphatidylcholine. Phosphatidylcholine + H2O <=> 1-Acyl-sn-glycero-3-phosphocholine + Arachidonate (R01317, EC 3.1.1.4). Catalysed by TAG lipase / steryl ester hydrolase / phospholipase A2 / LPA acyltransferase: L7H23_14645.
- Nicotinamide-beta-riboside <=> Nicotinamide D-ribonucleotide. Nicotinamide D-ribonucleotide + H2O <=> Nicotinamide-beta-riboside + Orthophosphate (R02323, EC 3.1.3.5). Catalysed by 5'/3'-nucleotidase: surE.
- Nicotinamide D-ribonucleotide <=> NAD+. NAD+ + H2O <=> AMP + Nicotinamide D-ribonucleotide (R00103, EC 3.6.1.22, 3.6.1.9). Catalysed by NAD+ diphosphatase: nudC; nucleoside triphosphate diphosphatase: mazG.
- Nicotinamide D-ribonucleotide <=> NAD+. ATP + Nicotinamide D-ribonucleotide <=> Diphosphate + NAD+ (R00137, EC 2.7.7.1, 2.7.7.18). Catalysed by nicotinate-nucleotide adenylyltransferase: L7H23_14460; bifunctional NMN adenylyltransferase/nudix hydrolase: L7H23_07905.
- Nicotinamide D-ribonucleotide <=> Nicotinamide. Nicotinamide D-ribonucleotide + Diphosphate <=> Nicotinamide + 5-Phospho-alpha-D-ribose 1-diphosphate (R01271, EC 2.4.2.12). Catalysed by nicotinamide phosphoribosyltransferase: L7H23_07900.
- Nicotinamide D-ribonucleotide <=> Nicotinate D-ribonucleotide. Nicotinamide D-ribonucleotide + H2O <=> Nicotinate D-ribonucleotide + Ammonia (R02322, EC 3.5.1.42). Catalysed by nicotinamide-nucleotide amidase: L7H23_01415.
- L-Rhamnose <=> L-Rhamnulose (R02437, EC 5.3.1.14). Catalysed by L-rhamnose isomerase / sugar isomerase: rhaI (L7H23_05730).
- Deoxycytidine <=> Deoxyuridine. Deoxycytidine + H2O <=> Deoxyuridine + Ammonia (R02485, EC 3.5.4.5). Catalysed by cytidine deaminase: L7H23_04000.
- Deoxyuridine <=> dUMP. ATP + Deoxyuridine <=> ADP + dUMP (R02099, EC 2.7.1.21). Catalysed by thymidine kinase: L7H23_13875.
- Deoxyuridine <=> dUMP. dUMP + H2O <=> Deoxyuridine + Orthophosphate (R02102, EC 3.1.3.5). Catalysed by 5'/3'-nucleotidase: surE.
- (R)-S-Lactoylglutathione <=> Methylglyoxal. (R)-S-Lactoylglutathione <=> Glutathione + Methylglyoxal (R02530, EC 4.4.1.5). Catalysed by lactoylglutathione lyase: L7H23_17400.
- beta-D-Fructose 6-phosphate <=> alpha-D-Glucose 6-phosphate. alpha-D-Glucose 6-phosphate <=> beta-D-Fructose 6-phosphate (R02740, EC 5.3.1.9). Catalysed by glucose-6-phosphate isomerase: pgi.
- 3-Oxoacyl-[acyl-carrier protein] <=> (3R)-3-Hydroxyacyl-[acyl-carrier protein]. (3R)-3-Hydroxyacyl-[acyl-carrier protein] + NADP+ <=> 3-Oxoacyl-[acyl-carrier protein] + NADPH + H+ (R02767, EC 1.1.1.100). Catalysed by 3-oxoacyl-[acyl-carrier protein] reductase: L7H23_03435, fabG, L7H23_09760, L7H23_10975, L7H23_11235, L7H23_13345, L7H23_14005, L7H23_14885, L7H23_16380.
- (3R)-3-Hydroxyacyl-[acyl-carrier protein] <=> trans-2,3-Dehydroacyl-[acyl-carrier protein]. (3R)-3-Hydroxyacyl-[acyl-carrier protein] <=> trans-2,3-Dehydroacyl-[acyl-carrier protein] + H2O (R10208, EC 4.2.1.59). Catalysed by 3-hydroxyacyl-[acyl-carrier-protein] dehydratase: fabZ.
- UDP-N-acetylmuramoyl-L-alanine <=> UDP-N-acetylmuramoyl-L-alanyl-D-glutamate. ATP + UDP-N-acetylmuramoyl-L-alanine + D-Glutamate <=> ADP + Orthophosphate + UDP-N-acetylmuramoyl-L-alanyl-D-glutamate (R02783, EC 6.3.2.9). Catalysed by UDP-N-acetylmuramoylalanine--D-glutamate ligase: murD (L7H23_05925).
- UDP-N-acetylmuramoyl-L-alanyl-gamma-D-glutamyl-L-lysine <=> UDPMurNAc(oyl-L-Ala-D-gamma-Glu-L-Lys-D-Ala-D-Ala). ATP + UDP-N-acetylmuramoyl-L-alanyl-gamma-D-glutamyl-L-lysine + D-Alanyl-D-alanine <=> ADP + Orthophosphate + UDPMurNAc(oyl-L-Ala-D-gamma-Glu-L-Lys-D-Ala-D-Ala) (R04573, EC 6.3.2.10). Catalysed by UDP-N-acetylmuramoyl-tripeptide--D-alanyl-D-alanine ligase: L7H23_05935.
- UDPMurNAc(oyl-L-Ala-D-gamma-Glu-L-Lys-D-Ala-D-Ala) <=> MurAc(oyl-L-Ala-D-gamma-Glu-L-Lys-D-Ala-D-Ala)-diphospho-undecaprenol. UDPMurNAc(oyl-L-Ala-D-gamma-Glu-L-Lys-D-Ala-D-Ala) + di-trans,poly-cis-Undecaprenyl phosphate <=> UMP + MurAc(oyl-L-Ala-D-gamma-Glu-L-Lys-D-Ala-D-Ala)-diphospho-undecaprenol (R05629, EC 2.7.8.13). Catalysed by phospho-N-acetylmuramoyl-pentapeptide-transferase: mraY.
- MurAc(oyl-L-Ala-D-gamma-Glu-L-Lys-D-Ala-D-Ala)-diphospho-undecaprenol <=> Undecaprenyl-diphospho-N-acetylmuramoyl-(N-acetylglucosamine)-L-alanyl-gamma-D-glutamyl-L-lysyl-D-alanyl-D-alanine. MurAc(oyl-L-Ala-D-gamma-Glu-L-Lys-D-Ala-D-Ala)-diphospho-undecaprenol + UDP-N-acetyl-alpha-D-glucosamine <=> Undecaprenyl-diphospho-N-acetylmuramoyl-(N-acetylglucosamine)-L-alanyl-gamma-D-glutamyl-L-lysyl-D-alanyl-D-alanine + UDP (R05662, EC 2.4.1.227). Catalysed by UDP-N-acetylglucosamine--N-acetylmuramyl-(pentapeptide) pyrophosphoryl-undecaprenol N-acetylglucosamine transferase: murG.
- XTP <=> Xanthosine 5'-phosphate. XTP + H2O <=> Xanthosine 5'-phosphate + Diphosphate (R02720, EC 3.6.1.66). Catalysed by XTP/dITP diphosphohydrolase: rdgB.
- Pantetheine <=> Pantetheine 4'-phosphate. ATP + Pantetheine <=> ADP + Pantetheine 4'-phosphate (R02971, EC 2.7.1.33). Catalysed by type III pantothenate kinase: L7H23_00960.
- UDP-N-acetylmuramoyl-L-alanine <=> UDP-N-acetylmuramate. ATP + UDP-N-acetylmuramate + L-Alanine <=> ADP + Orthophosphate + UDP-N-acetylmuramoyl-L-alanine (R03193, EC 6.3.2.8). Catalysed by UDP-N-acetylmuramate--alanine ligase: murC (L7H23_05910), L7H23_06005.
- 4-Trimethylammoniobutanal <=> 4-Trimethylammoniobutanoate. 4-Trimethylammoniobutanal + NAD+ + H2O <=> 4-Trimethylammoniobutanoate + NADH + H+ (R03283, EC 1.2.1.3). Catalysed by aldehyde dehydrogenase (NAD+): L7H23_13430.
- 2-Carboxy-2,5-dihydro-5-oxofuran-2-acetate <=> 2-Oxo-2,3-dihydrofuran-5-acetate. 2-Carboxy-2,5-dihydro-5-oxofuran-2-acetate <=> 2-Oxo-2,3-dihydrofuran-5-acetate + CO2 (R03470, EC 4.1.1.44). Catalysed by 4-carboxymuconolactone decarboxylase: L7H23_07690.
- 3'-AMP <=> Adenosine. 3'-AMP + H2O <=> Adenosine + Orthophosphate (R01562, EC 3.1.3.6). Catalysed by 5'/3'-nucleotidase: surE.
- 3'-UMP <=> Uridine. 3'-UMP + H2O <=> Uridine + Orthophosphate (R01877, EC 3.1.3.6). Catalysed by 5'/3'-nucleotidase: surE.
- Carbamate <=> Carbamoyl phosphate. ATP + Carbamate <=> ADP + Carbamoyl phosphate (R01395, EC 6.3.5.5). Catalysed by carbamoyl-phosphate synthase large subunit: carB; carbamoyl-phosphate synthase small subunit: carA.
- D-Allose 6-phosphate <=> D-Allulose 6-phosphate (R09030, EC 5.3.1.6). Catalysed by ribose 5-phosphate isomerase B: rpiB.
- L-Selenocysteine <=> L-Alanine + Hydrogen selenide. L-Selenocysteine + Reduced acceptor <=> Hydrogen selenide + L-Alanine + Acceptor (R03599, EC 4.4.1.16). Catalysed by cysteine desulfurase / selenocysteine lyase: L7H23_17325.
- Linoleate <=> Phosphatidylcholine. Phosphatidylcholine + H2O <=> 1-Acyl-sn-glycero-3-phosphocholine + Linoleate (R07064, EC 3.1.1.4). Catalysed by TAG lipase / steryl ester hydrolase / phospholipase A2 / LPA acyltransferase: L7H23_14645.
- Glutaminyl-tRNA <=> L-Glutamyl-tRNA(Gln). Glutaminyl-tRNA + L-Glutamate + Orthophosphate + ADP <=> L-Glutamyl-tRNA(Gln) + L-Glutamine + ATP + H2O (R03905, EC 6.3.5.7). Catalysed by aspartyl-tRNA(Asn)/glutamyl-tRNA(Gln) amidotransferase subunit A: gatA (L7H23_04485); aspartyl-tRNA(Asn)/glutamyl-tRNA(Gln) amidotransferase subunit B: gatB (L7H23_04480); aspartyl-tRNA(Asn)/glutamyl-tRNA(Gln) amidotransferase subunit C: gatC (L7H23_04490).
- 3'-CMP <=> Cytidine. 3'-CMP + H2O <=> Cytidine + Orthophosphate (R02370, EC 3.1.3.6). Catalysed by 5'/3'-nucleotidase: surE.
- 3-Hydroxyisovaleryl-CoA <=> 3-Methylcrotonyl-CoA. 3-Hydroxyisovaleryl-CoA <=> 3-Methylcrotonyl-CoA + H2O (R04137, EC 4.2.1.17). Catalysed by enoyl-CoA hydratase: L7H23_11675.
- alpha-D-Galactosyl-(1->4)-beta-D-galactosyl-(1->4)-beta-D-glucosyl-(1<->1)-ceramide <=> Lactosylceramide. alpha-D-Galactosyl-(1->4)-beta-D-galactosyl-(1->4)-beta-D-glucosyl-(1<->1)-ceramide + H2O <=> D-Galactose + Lactosylceramide (R03618, EC 3.2.1.22). Catalysed by alpha-galactosidase: L7H23_09815.
- (2S,3S)-3-Hydroxy-2-methylbutanoyl-CoA <=> 2-Methylbut-2-enoyl-CoA. (2S,3S)-3-Hydroxy-2-methylbutanoyl-CoA <=> 2-Methylbut-2-enoyl-CoA + H2O (R04204, EC 4.2.1.17). Catalysed by enoyl-CoA hydratase: L7H23_11675.
- 2-Methylbut-2-enoyl-CoA <=> (S)-2-Methylbutanoyl-CoA. (S)-2-Methylbutanoyl-CoA + Acceptor <=> 2-Methylbut-2-enoyl-CoA + Reduced acceptor (R03172, EC 1.3.8.7). Catalysed by acyl-CoA dehydrogenase: L7H23_02240, L7H23_03660, L7H23_03665, L7H23_11725, L7H23_11740, L7H23_12500, L7H23_13695, L7H23_16385.
- 4-Hydroxyphenylethanol <=> 4-Hydroxyphenylacetaldehyde. 4-Hydroxyphenylethanol + NAD+ <=> 4-Hydroxyphenylacetaldehyde + NADH + H+ (R04304, EC 1.1.1.90). Catalysed by aryl-alcohol dehydrogenase: L7H23_09435.
- 3-(3-Hydroxyphenyl)propanoic acid <=> 3-(2,3-Dihydroxyphenyl)propanoate. 3-(3-Hydroxyphenyl)propanoic acid + Oxygen + NADH + H+ <=> 3-(2,3-Dihydroxyphenyl)propanoate + H2O + NAD+ (R06786, EC 1.14.13.127). Catalysed by 3-(3-hydroxy-phenyl)propionate hydroxylase: L7H23_06970.
- Phenylpropanoate <=> cis-3-(Carboxy-ethyl)-3,5-cyclo-hexadiene-1,2-diol. Phenylpropanoate + Oxygen + NADH + H+ <=> cis-3-(Carboxy-ethyl)-3,5-cyclo-hexadiene-1,2-diol + NAD+ (R06782, EC 1.14.12.19). Catalysed by 3-phenylpropionate/trans-cinnamate dioxygenase ferredoxin reductase component: L7H23_06395.
- 5-Hydroxyindoleacetaldehyde <=> 5-Hydroxyindoleacetate. 5-Hydroxyindoleacetaldehyde + NAD+ + H2O <=> 5-Hydroxyindoleacetate + H+ + NADH (R04903, EC 1.2.1.3). Catalysed by aldehyde dehydrogenase (NAD+): L7H23_13430.
- L-Selenocystathionine <=> Selenohomocysteine. L-Selenocystathionine + H2O <=> Selenohomocysteine + Ammonia + Pyruvate (R04941, EC 4.4.1.13). Catalysed by cysteine-S-conjugate beta-lyase: metC.
- Selenohomocysteine <=> L-Selenomethionine. Selenohomocysteine + 5-Methyltetrahydropteroyltri-L-glutamate <=> L-Selenomethionine + Tetrahydropteroyltri-L-glutamate (R09365, EC 2.1.1.13, 2.1.1.14). Catalysed by 5-methyltetrahydrofolate--homocysteine methyltransferase: metH, L7H23_07040; 5-methyltetrahydropteroyltriglutamate--homocysteine methyltransferase: metE, L7H23_05615.
- L-Selenomethionine <=> Methaneselenol. L-Selenomethionine + H2O <=> Methaneselenol + Ammonia + 2-Oxobutanoate (R04770, EC 4.4.1.11). Catalysed by methionine-gamma-lyase: L7H23_15855.
- L-Selenomethionine <=> Selenomethionyl-tRNA(Met). ATP + L-Selenomethionine + tRNA(Met) <=> AMP + Diphosphate + Selenomethionyl-tRNA(Met) (R04773, EC 6.1.1.10). Catalysed by methionyl-tRNA synthetase: metG (L7H23_01485).
- Guanosine 3'-phosphate <=> Guanosine. Guanosine 3'-phosphate + H2O <=> Guanosine + Orthophosphate (R02148, EC 3.1.3.6). Catalysed by 5'/3'-nucleotidase: surE.
- trans-3-Chloroacrylic acid <=> trans-3-Chloroallyl aldehyde. trans-3-Chloroallyl aldehyde + H2O <=> trans-3-Chloroacrylic acid + 2 H+ (R05237, EC 1.2.1.3). Catalysed by aldehyde dehydrogenase (NAD+): L7H23_13430.
- trans-3-Chloroallyl aldehyde <=> trans-3-Chloro-2-propene-1-ol. trans-3-Chloro-2-propene-1-ol + NAD+ <=> trans-3-Chloroallyl aldehyde + NADH + H+ (R05233, EC 1.1.1.1). Catalysed by S-(hydroxymethyl)glutathione dehydrogenase / alcohol dehydrogenase: L7H23_11720, L7H23_15090; alcohol dehydrogenase, propanol-preferring: L7H23_05355.
- trans-3-Chloro-2-propene-1-ol <=> trans-1,3-Dichloropropene. trans-1,3-Dichloropropene + H2O <=> trans-3-Chloro-2-propene-1-ol + Hydrochloric acid (R05367, EC 3.8.1.5). Catalysed by haloalkane dehalogenase: L7H23_16005.
- cis-3-Chloroacrylic acid <=> cis-3-Chloroallyl aldehyde. cis-3-Chloroallyl aldehyde + H2O <=> cis-3-Chloroacrylic acid + 2 H+ (R05238, EC 1.2.1.3). Catalysed by aldehyde dehydrogenase (NAD+): L7H23_13430.
- cis-3-Chloroallyl aldehyde <=> cis-3-Chloro-2-propene-1-ol. cis-3-Chloro-2-propene-1-ol + NAD+ <=> cis-3-Chloroallyl aldehyde + NADH + H+ (R05234, EC 1.1.1.1). Catalysed by S-(hydroxymethyl)glutathione dehydrogenase / alcohol dehydrogenase: L7H23_11720, L7H23_15090; alcohol dehydrogenase, propanol-preferring: L7H23_05355.
- cis-3-Chloro-2-propene-1-ol <=> cis-1,3-Dichloropropene. cis-1,3-Dichloropropene + H2O <=> cis-3-Chloro-2-propene-1-ol + Hydrochloric acid (R05368, EC 3.8.1.5). Catalysed by haloalkane dehalogenase: L7H23_16005.
- Chloroacetic acid <=> Chloroacetaldehyde. Chloroacetaldehyde + NAD+ + H2O <=> Chloroacetic acid + NADH + H+ (R05286, EC 1.2.1.3). Catalysed by aldehyde dehydrogenase (NAD+): L7H23_13430.
- 2-Chloroethanol <=> 1,2-Dichloroethane. 1,2-Dichloroethane + H2O <=> 2-Chloroethanol + Hydrochloric acid (R05284, EC 3.8.1.5). Catalysed by haloalkane dehalogenase: L7H23_16005.
- Adipyl-CoA <=> 5-Carboxy-2-pentenoyl-CoA. Adipyl-CoA + FAD <=> 5-Carboxy-2-pentenoyl-CoA + FADH2 (R06943, EC 1.3.99.-). Catalysed by acyl-CoA dehydrogenase: L7H23_06410.
- cis-2-Chloro-4-carboxymethylenebut-2-en-1,4-olide <=> 2-Chloromaleylacetate. cis-2-Chloro-4-carboxymethylenebut-2-en-1,4-olide + H2O <=> 2-Chloromaleylacetate (R05511, EC 3.1.1.45). Catalysed by carboxymethylenebutenolidase: L7H23_00505, L7H23_10695, L7H23_12875.
- L-Allothreonine <=> Glycine. L-Allothreonine <=> Glycine + Acetaldehyde (R06171, EC 4.1.2.48). Catalysed by threonine aldolase: L7H23_15915.
- 1-(1-Alkenyl)-sn-glycero-3-phosphoethanolamine <=> O-1-Alk-1-enyl-2-acyl-sn-glycero-3-phosphoethanolamine. O-1-Alk-1-enyl-2-acyl-sn-glycero-3-phosphoethanolamine + H2O <=> 1-(1-Alkenyl)-sn-glycero-3-phosphoethanolamine + Carboxylate (R07379, EC 3.1.1.4). Catalysed by TAG lipase / steryl ester hydrolase / phospholipase A2 / LPA acyltransferase: L7H23_14645.
- 4-Fluoromuconolactone <=> 2-Maleylacetate. 4-Fluoromuconolactone + H2O <=> 2-Maleylacetate + Hydrofluoric acid (R08121, EC 3.1.1.45). Catalysed by carboxymethylenebutenolidase: L7H23_00505, L7H23_10695, L7H23_12875.
- 1D-chiro-Inositol <=> 1-Keto-D-chiro-inositol. 1D-chiro-Inositol + NAD+ <=> 1-Keto-D-chiro-inositol + NADH + H+ (R09951, EC 1.1.1.369). Catalysed by myo-inositol 2-dehydrogenase / D-chiro-inositol 1-dehydrogenase: iolG.
- Linamarin <=> Acetone cyanohydrin. Linamarin + H2O <=> Acetone cyanohydrin + beta-D-Glucose (R10040, EC 3.2.1.21). Catalysed by beta-glucosidase: L7H23_05685, L7H23_10910, L7H23_15435, bglX; beta-glucosidase: L7H23_05485, L7H23_17215.
- (S)-2-Aminobutanoate <=> 2-Oxobutanoate. (S)-2-Aminobutanoate + 2-Oxoglutarate <=> 2-Oxobutanoate + L-Glutamate (R10991, EC 2.6.1.42). Catalysed by branched-chain amino acid aminotransferase: L7H23_02295, L7H23_06980.
- (S)-2-Aminobutanoate <=> gamma-L-Glutamyl-L-2-aminobutyrate. ATP + L-Glutamate + (S)-2-Aminobutanoate <=> ADP + Orthophosphate + gamma-L-Glutamyl-L-2-aminobutyrate (R10993, EC 6.3.2.2). Catalysed by glutamate---cysteine ligase: L7H23_08995.
- gamma-L-Glutamyl-L-2-aminobutyrate <=> Ophthalmate. ATP + gamma-L-Glutamyl-L-2-aminobutyrate + Glycine <=> ADP + Orthophosphate + Ophthalmate (R10994, EC 6.3.2.3). Catalysed by glutathione synthase: gshB.
- Acyl-[acyl-carrier protein] <=> Acyl phosphate. Acyl-[acyl-carrier protein] + Orthophosphate <=> Acyl phosphate + Acyl-carrier protein (R12240, EC 2.3.1.274). Catalysed by phosphate acyltransferase: plsX (L7H23_16945).
- Daidzin <=> Daidzein. Daidzin + H2O <=> Daidzein + beta-D-Glucose (R13051, EC 3.2.1.21). Catalysed by beta-glucosidase: L7H23_05685, L7H23_10910, L7H23_15435, bglX; beta-glucosidase: L7H23_05485, L7H23_17215.
- Acyl-[acyl-carrier protein] + Malonyl-[acyl-carrier protein] <=> 3-Oxoacyl-[acyl-carrier protein] + CO2 + Acyl-carrier protein (R02768, EC 2.3.1.179). Catalysed by 3-oxoacyl-[acyl-carrier-protein] synthase II: fabF.
- 1,3,4,6-Tetrachloro-1,4-cyclohexadiene + H2O <=> 2,4,5-Trichloro-2,5-cyclohexadiene-1-ol + Hydrochloric acid (R05369, EC 3.8.1.5). Catalysed by haloalkane dehalogenase: L7H23_16005.
- 2,4,5-Trichloro-2,5-cyclohexadiene-1-ol + H2O <=> 2,5-Dichloro-2,5-cyclohexadiene-1,4-diol + Hydrochloric acid (R05370, EC 3.8.1.5). Catalysed by haloalkane dehalogenase: L7H23_16005.

Other genes on the map
- ccoN (L7H23_05330): (GenBank) cytochrome-c oxidase, cbb3-type subunit I [K00404; EC 7.1.1.9]
- ccoO (L7H23_05325): (GenBank) cytochrome-c oxidase, cbb3-type subunit II [K00405]
- ccoP (L7H23_05315): (GenBank) cytochrome-c oxidase, cbb3-type subunit III [K00406]
- L7H23_05320: cbb3-type cytochrome c oxidase subunit 3 [K00407]
- petA (L7H23_00605): (GenBank) ubiquinol-cytochrome c reductase iron-sulfur subunit [K00411; EC 7.1.1.8]
- L7H23_00610: cytochrome b/b6 [K00412]
- L7H23_00615: cytochrome c1 [K00413]
- L7H23_12490: acyl-CoA desaturase [K00507; EC 1.14.19.1]
- L7H23_01825: F0F1 ATP synthase subunit A [K02108]
- L7H23_01810: F0F1 ATP synthase subunit B [K02109]
- L7H23_01815: ATPase [K02109]
- L7H23_01820: F0F1 ATP synthase subunit C [K02110]
- atpA (L7H23_12860): (GenBank) F0F1 ATP synthase subunit alpha [K02111; EC 7.1.2.2, 7.2.2.1]
- atpD (L7H23_12850): (GenBank) F0F1 ATP synthase subunit beta [K02112; EC 7.1.2.2, 7.2.2.1]
- L7H23_12865: F0F1 ATP synthase subunit delta [K02113]
- L7H23_12845: ATP synthase F1 subunit epsilon [K02114]
- L7H23_12855: F0F1 ATP synthase subunit gamma [K02115]
- L7H23_17120: cytochrome c oxidase assembly protein [K02258]
- ctaD (L7H23_17105): (GenBank) cytochrome c oxidase subunit I [K02274; EC 7.1.1.9]
- coxB (L7H23_17100): (GenBank) cytochrome c oxidase subunit II [K02275; EC 7.1.1.9]
- L7H23_17125: cytochrome c oxidase subunit 3 [K02276; EC 7.1.1.9]
- cyoC (L7H23_03695): (GenBank) cytochrome o ubiquinol oxidase subunit III [K02299]
- cyoD (L7H23_03690): (GenBank) cytochrome o ubiquinol oxidase subunit IV [K02300]
- L7H23_05945: penicillin-binding protein 2 [K03587; EC 3.4.16.4]
- mtgA (L7H23_05030): (GenBank) monofunctional biosynthetic peptidoglycan transglycosylase [K03814; EC 2.4.99.28]
- L7H23_09265: transglycosylase domain-containing protein [K05366; EC 2.4.99.28, 3.4.16.4]
- L7H23_10085: PBP1A family penicillin-binding protein [K05366; EC 2.4.99.28, 3.4.16.4]
- pbpC (L7H23_11975): (GenBank) penicillin-binding protein 1C [K05367; EC 2.4.99.28]
- mrdA (L7H23_03305): (GenBank) penicillin-binding protein 2 [K05515; EC 3.4.16.4]
- L7H23_01500: D-alanyl-D-alanine carboxypeptidase [K07258; EC 3.4.16.4]
- L7H23_16055: cytochrome c family protein [K08738]
- L7H23_16060: cytochrome c family protein [K08738]
- L7H23_18005: alpha-glucosidase [K15922; EC 3.2.1.199]
- L7H23_17965: LLM class flavin-dependent oxidoreductase [K26058; EC 1.14.14.181]

Name of this pathway: Metabolic pathways - Sphingopyxis sp. BSN-002
KEGG pathway spbs01100

Modules complete in this genome
- Valine/isoleucine biosynthesis, pyruvate => valine / 2-oxobutanoate => isoleucine (M00019)
- Serine biosynthesis, glycerate-3P => serine (M00020)
- Cysteine biosynthesis, serine => cysteine (M00021)
- Shikimate pathway, phosphoenolpyruvate + erythrose-4P => chorismate (M00022)
- Tryptophan biosynthesis, chorismate => tryptophan (M00023)
- Histidine biosynthesis, PRPP => histidine (M00026)
- Ornithine biosynthesis, glutamate => ornithine (M00028)
- De novo purine biosynthesis, PRPP + glutamine => IMP (M00048)
- Adenine ribonucleotide biosynthesis, IMP => ADP,ATP (M00049)
- Guanine ribonucleotide biosynthesis, IMP => GDP,GTP (M00050)
- Pyrimidine ribonucleotide biosynthesis, UMP => UDP/UTP,CDP/CTP (M00052)
- Cytochrome c oxidase, cbb3-type (M00156)
- Polyamine biosynthesis, arginine => ornithine => putrescine (M00134)
- Deoxyribonucleotide biosynthesis, ADP/GDP/CDP/UDP => dATP/dGTP/dCTP/dUTP (M00053)
- beta-Oxidation, acyl-CoA synthesis (M00086)
- Histidine degradation, histidine => N-formiminoglutamate => glutamate (M00045)
- NADH:quinone oxidoreductase, prokaryotes (M00144)
- Succinate dehydrogenase, prokaryotes (M00149)
- Citrate cycle, first carbon oxidation, oxaloacetate => 2-oxoglutarate (M00010)
- Citrate cycle, second carbon oxidation, 2-oxoglutarate => oxaloacetate (M00011)
- Glyoxylate cycle (M00012)
- Glycolysis, core module involving three-carbon compounds (M00002)
- Gluconeogenesis, oxaloacetate => fructose-6P (M00003)
- PRPP biosynthesis, ribose-5P => PRPP (M00005)
- NAD biosynthesis, aspartate => quinolinate => NAD (M00115)
- Glutathione biosynthesis, glutamate => glutathione (M00118)
- Pentose phosphate pathway, non-oxidative phase, fructose-6P => ribose-5P (M00007)
- Citrate cycle (TCA cycle, Krebs cycle) (M00009)
- Proline biosynthesis, glutamate => proline (M00015)
- Lysine biosynthesis, succinyl-DAP pathway, aspartate => lysine (M00016)
- Threonine biosynthesis, aspartate => homoserine => threonine (M00018)
- Coenzyme A biosynthesis, pantothenate => CoA (M00120)
- Biotin biosynthesis, pimeloyl-ACP/CoA => biotin (M00123)
- Lycopene biosynthesis, geranylgeranyl-PP => lycopene (M00097)
- Acylglycerol degradation (M00098)
- Propanoyl-CoA metabolism, propanoyl-CoA => succinyl-CoA (M00741)
- Cytochrome bc1 complex respiratory unit (M00151)
- Cytochrome c oxidase, prokaryotes (M00155)
- Glycine cleavage system (M00621)
- Cytochrome o ubiquinol oxidase (M00417)
- UDP-Gal biosynthesis, Gal => UDP-Gal (M00554)
- Isoleucine biosynthesis, threonine => 2-oxobutanoate => isoleucine (M00570)
- F-type ATPase, prokaryotes and chloroplasts (M00157)
- Leucine biosynthesis, 2-oxoisovalerate => 2-oxoisocaproate (M00432)
- Fatty acid biosynthesis, initiation (M00082)
- Fatty acid biosynthesis, elongation (M00083)
- CAM (Crassulacean acid metabolism), dark (M00168)
- Pyruvate oxidation, pyruvate => acetyl-CoA (M00307)
- beta-Oxidation (M00087)
- Phosphatidylethanolamine (PE) biosynthesis, PA => PS => PE (M00093)
- CAM (Crassulacean acid metabolism), light (M00169)
- Arginine biosynthesis, ornithine => arginine (M00844)
- Lipoic acid biosynthesis, plants and bacteria, octanoyl-ACP => dihydrolipoyl-E2/H (M00881)
- Molybdenum cofactor biosynthesis, GTP => molybdenum cofactor (M00880)
- Proline degradation, proline => glutamate (M00970)
- UDP-GlcNAc biosynthesis, prokaryotes, Fru-6P => UDP-GlcNAc (M00909)
- UDP-MurNAc biosynthesis, Fru-6P => UDP-MurNAc (M00995)
- UDP-GlcA/GalA biosynthesis, UDP-Glc => UDP-GlcA => UDP-GalA (M00999)
- UDP-ManNAcA biosynthesis, UDP-GlcNAc => UDP-ManNAcA (M01014)
- Zeaxanthin biosynthesis, lycopene => beta-carotene => zeaxanthin (M01045)
- GDP-Man biosynthesis, Fru-6P => GDP-Man (M01000)
